Selenocompound metabolism in Anaplasma phagocytophilum str. HZ
Subsystem of 212042.8 (emmamglass/PATHGENN), a genome-scale metabolic model of Anaplasma phagocytophilum str. HZ. It holds 6 reactions and 11 genes.
The model file names no subsystems; reactions are grouped by the subsystem or pathway that their identifiers have in BiGG, VMH, KEGG or MetaCyc, so a group may be only a fragment of its pathway.
The model names genes by KEGG entries, such as taz:TREAZ_1731. These are probably homologs, not this organism's own genes.

1. ATP:selenate adenylyltransferase (rxn23129_c), EC 2.7.7.4
   Selenate + ATP ⇌ PPi + Adenylylselenate  (cytosol)
   Genes: taz:TREAZ_1731 or trb:HB776_07385 or ksc:CD178_02331 or myn:MyAD_03765 or star:G3545_22785

2. 5-methyltetrahydropteroyltri-L-glutamate:L-selenohomocysteine Se-methyltransferase (rxn16206_c), EC 2.1.1.13, 2.1.1.14
   5-Methyltetrahydropteroyltri-L-glutamate + Selenohomocysteine ⇌ Tetrahydropteroyltri-L-glutamate + Selenomethionine  (cytosol)
   Genes: daa:AKL17_2636

3. Selenomethionine:tRNAMet ligase (AMP-forming) (rxn06781_c), EC 6.1.1.10
   ATP + 2 H+ + Selenomethionine + tRNA(Met) ⇌ Selenomethionyl-tRNA(Met) + PPi + AMP  (cytosol)
   Genes: aph:APH_1079

4. Hydrogen selenide:NADP+ oxidoreductase (rxn32752_c), EC 1.8.1.-, 1.8.1.9
   Selenite + 3 NADPH + 4 H+ ⇌ Selenide + 3 H2O + 3 NADP  (cytosol)
   Genes: sali:L593_11230 or rha:RHA1_ro11234 or aph:APH_0734 or aph:APH_0658

5. L-Selenocysteine Selenide-Lyase (L-Alanine-Forming) (rxn06421_c), EC 4.4.1.16
   Selenocysteine + AH2 ⇌ L-Alanine + Selenide + A  (cytosol)

6. methaneselenol:NADP+ oxidoreductase (rxn16213_c), EC 1.8.1.9
   Methylselenic acid + 2 NADPH + 3 H+ ⇌ Methaneselenol + 2 H2O + 2 NADP  (cytosol)
   Genes: sali:L593_11230 or rha:RHA1_ro11234 or aph:APH_0734 or aph:APH_0658